One subsystem of AGORA2 Blautia nov ERR2230116, a genome-scale metabolic model of Blautia nov ERR2230116, version 2.01: 6 reactions and 5 genes.

reaction | equation | compartment | EC | gene rule | PMID
N-acetylglutamate synthase | Acetyl-CoA + L-glutamate -> N-acetyl-L-glutamate(2-) + CoA + H+ | cytosol | 2.3.1.1 | ERR2230116.contigs.RAST.CDS.2693 | -
N-acetyl-g-glutamyl-phosphate reductase | 2-acetamido-5-oxopentanoate + NADP+ + phosphate <-> N-acetyl-L-gamma-glutamyl phosphate(3-) + H+ + NADPH | cytosol | 1.2.1.38 | ERR2230116.contigs.RAST.CDS.2694 | -
Arginase | L-arginine + H2O -> Ornithine + Urea | cytosol | 3.5.3.1 | ERR2230116.contigs.RAST.CDS.1324 | -
ornithine carbamoyltransferase | Carbamoyl phosphate + Ornithine <-> L-citrulline + H+ + phosphate | cytosol | 2.1.3.3 | ERR2230116.contigs.RAST.CDS.637 | -
Ornithine Decarboxylase | H+ + Ornithine -> CO2 + Putrescine | cytosol | 4.1.1.17 | ERR2230116.contigs.RAST.CDS.181 | -
L-Glutamate 5-Semialdehyde Dehydratase (Spontaneous) | L-Glutamate 5-semialdehyde -> 1-Pyrroline-5-carboxylate + H2O + H+ | cytosol | - | - | -

Subsystem: Urea cycle